AGORA 1.03 Methylobacterium radiotolerans JCM 2831: Lysine metabolism
Organism: Methylobacterium radiotolerans JCM 2831
10 reactions and 11 genes.

1. 3-aminobutyryl-CoA ammonia-lyase
   L-3-Aminobutyryl-CoA + proton => crotonoyl-CoA(4-) + Ammonium  (cytosol)
   Genes: g.1428.peg.5611 or g.1428.peg.1485

2. Lysine biosynthesis AAA pathway 2/AcetylCoA to Lysine
   N2-Acetyl-L-aminoadipyl-delta-phosphate + Nicotinamide adenine dinucleotide phosphate - reduced => N2-Acetyl-L-aminoadipate semialdehyde + Nicotinamide adenine dinucleotide phosphate + hydrogenphosphate  (cytosol)
   Genes: g.1428.peg.211

3. N-acetyl-L,L-diaminopimelate deacetylase, EC 3.5.1.47
   Water + N6-Acetyl-LL-2,6-diaminoheptanedioate <=> LL-2,6-Diaminoheptanedioate + acetate  (cytosol)
   Genes: g.1428.peg.4422 or g.1428.peg.2006

4. diaminopimelate epimerase, EC 5.1.1.7
   LL-2,6-Diaminoheptanedioate <=> meso-2,6-Diaminoheptanedioate  (cytosol)
   Genes: g.1428.peg.4031

5. diaminopimelate decarboxylase, EC 4.1.1.20
   meso-2,6-Diaminoheptanedioate + proton => carbon dioxide + L-lysinium(1+)  (cytosol)
   Genes: g.1428.peg.3786

6. Lysine 2,3-aminomutase (EC 5.4.3.2)
   L-lysinium(1+) <=> (3S)-3,6-Diaminohexanoate  (cytosol)
   Genes: g.1428.peg.2636

7. N6-(L-1,3-Dicarboxypropyl)-L-lysine:NAD+ oxidoreductase, EC 1.5.1.7
   Water + Nicotinamide adenine dinucleotide + L-saccharopinate(1-) <=> 2-Oxoglutarate + proton + L-lysinium(1+) + Nicotinamide adenine dinucleotide - reduced  (cytosol)
   Genes: g.1428.peg.2096

8. L-2-Amino-6-oxopimelate conversion to 2,3,4,5-Tetrahydrodipicolinate (spontaneous)
   L-2-Amino-6-oxopimelate => Water + proton + 2,3,4,5-Tetrahydrodipicolinate  (cytosol)
   Genes: unknown gene

9. tetrahydrodipicolinate succinylase, EC 2.3.1.117
   Water + Succinyl-CoA + 2,3,4,5-Tetrahydrodipicolinate => Coenzyme A + N-Succinyl-2-L-amino-6-oxoheptanedioate  (cytosol)
   Genes: g.1428.peg.3006 or g.1428.peg.3006

10. succinyl-diaminopimelate desuccinylase, EC 3.5.1.18
   Water + N-Succinyl-LL-2,6-diaminoheptanedioate => LL-2,6-Diaminoheptanedioate + Succinate  (cytosol)
   Genes: g.1428.peg.2355

Genes: g.1428.peg.5611, g.1428.peg.1485, g.1428.peg.211, g.1428.peg.4422, g.1428.peg.2006, g.1428.peg.3786, g.1428.peg.4031, g.1428.peg.2636, g.1428.peg.2096, g.1428.peg.2355, g.1428.peg.3006